# De Novo Triacylglycerol Biosynthesis TG(20:2(11Z,14Z)/20:3(8Z,11Z,14Z)/22:5(4Z,7Z,10Z,13Z,16Z)) (SMP0067761, PW068771)

Organism: Mus musculus
Category: Metabolite Pathway / Metabolic
Propagated by homology from SMP0034709

## Summary
A triglyceride (TG, triacylglycerol, TAG, or triacylglyceride) is an ester derived from glycerol and three fatty acids. Triglycerides are the main constituents of body fat in humans and other animals, as well as vegetable fat. They are also present in the blood to enable the bidirectional transference of adipose fat and blood glucose from the liver, and are a major component of human skin oils (Wikipedia). De novo biosynthesis of triglycerides is also known as the phosphatidic acid pathway, and it is mainly associated with the liver and adipose tissue. All membrane-localized enzymes are coloured dark green in the image. First, dihydroxyacetone phosphate (or glycerone phosphate) from glycolysis is used by the cytosolic enzyme glycerol-3-phosphate dehydrogenase [NAD(+)] to synthesize sn-glycerol 3-phosphate. Second, the mitochondrial outer membrane enzyme glycerol-3-phosphate acyltransferase esterifies an acyl-group to the sn-1 position of sn-glycerol 3-phosphate to form 1-acyl-sn-glycerol 3-phosphate (lysophosphatidic acid or LPA). The next three steps are localized to the endoplasmic reticulum membrane. The enzyme 1-acyl-sn-glycerol-3-phosphate acyltransferase converts LPA into phosphatidic acid (1,2-diacyl-sn-glycerol 3-phosphate) by esterifying an acyl-group to the sn-2 position of the glycerol backbone. Next, magnesium-dependent phosphatidate phosphatase catalyzes the conversion of phosphatidic acid into diacylglycerol. Last, the enzyme diacylglycerol O-acyltransferase synthesizes triacylglycerol from diacylglycerol and a fatty acyl-CoA.

## Reactions and transport
1. NADH + Dihydroxyacetone phosphate + Hydrogen Ion => NAD + Glycerol 3-phosphate; catalysed by Glycerol-3-phosphate dehydrogenase [NAD(+)], cytoplasmic (Gpd1)
2. Eicosadienoyl-CoA + Glycerol 3-phosphate => Coenzyme A + LPA(20:2(11Z,14Z)/0:0); catalysed by Glycerol-3-phosphate acyltransferase 1, mitochondrial (Gpam)
3. Transport: LPA(20:2(11Z,14Z)/0:0) [Mitochondrial Outer Membrane] => LPA(20:2(11Z,14Z)/0:0) [Endoplasmic Reticulum Membrane]
4. Dihomo-gamma-Linolenoyl-CoA + LPA(20:2(11Z,14Z)/0:0) => Coenzyme A + PA(20:2(11Z,14Z)/20:3(8Z,11Z,14Z)); catalysed by 1-acyl-sn-glycerol-3-phosphate acyltransferase beta (Agpat2)
5. Water + PA(20:2(11Z,14Z)/20:3(8Z,11Z,14Z)) => DG(20:2(11Z,14Z)/20:3(8Z,11Z,14Z)/0:0) + Phosphate; catalysed by Phosphatidate phosphatase LPIN1 (Lpin1)
6. Osbondoyl-CoA + DG(20:2(11Z,14Z)/20:3(8Z,11Z,14Z)/0:0) => Coenzyme A + TG(20:2(11Z,14Z)/20:3(8Z,11Z,14Z)/22:5(4Z,7Z,10Z,13Z,16Z)); catalysed by Diacylglycerol O-acyltransferase 1 (Dgat1)

## Linked pathways
Glycolysis via Dihydroxyacetone phosphate

## Proteins
Diacylglycerol O-acyltransferase 1 (Dgat1, Q9Z2A7); Glycerol-3-phosphate acyltransferase 1, mitochondrial (Gpam, Q61586); Phosphatidate phosphatase LPIN1 (Lpin1, Q91ZP3); 1-acyl-sn-glycerol-3-phosphate acyltransferase beta (Agpat2, Q8K3K7); Glycerol-3-phosphate dehydrogenase [NAD(+)], cytoplasmic (Gpd1, P13707)

## Metabolites
Coenzyme A; DG(20:2(11Z,14Z)/20:3(8Z,11Z,14Z)/0:0); Dihomo-gamma-Linolenoyl-CoA; Dihydroxyacetone phosphate; Eicosadienoyl-CoA; Glycerol 3-phosphate; Hydrogen Ion; LPA(20:2(11Z,14Z)/0:0); NAD; NADH; Osbondoyl-CoA; PA(20:2(11Z,14Z)/20:3(8Z,11Z,14Z)); Phosphate; TG(20:2(11Z,14Z)/20:3(8Z,11Z,14Z)/22:5(4Z,7Z,10Z,13Z,16Z)); Water

## References
PMID 8944226, PMID 3027100, PMID 3755721, PMID 3015943, PMID 11792863, PMID 11138012, PMID 16141072